Pathway: Metabolic pathways - Staphylococcus pseudintermedius HKU10-03 (part 1 of 7)
KEGG pathway ssd01100
Organism: Staphylococcus pseudintermedius HKU10-03 (Prokaryotes > Bacteria > Bacilli > Staphylococcus)
Projected from a reference pathway through KEGG orthologs, so not all of it need apply to this organism.
Class: Pathway map

Fatty acid biosynthesis, elongation (module M00083, complete in this genome)
1. Acetyl-[acyl-carrier protein] + Malonyl-[acyl-carrier protein] <=> Acetoacetyl-[acp]. Acetyl-[acyl-carrier protein] + Malonyl-[acyl-carrier protein] <=> Acetoacetyl-[acp] + CO2 + Acyl-carrier protein (R04355, EC 2.3.1.179). Catalysed by 3-oxoacyl-[acyl-carrier-protein] synthase II: SPSINT_0666.
2. Acetoacetyl-[acp] <=> (3R)-3-Hydroxybutanoyl-[acyl-carrier protein]. (3R)-3-Hydroxybutanoyl-[acyl-carrier protein] + NADP+ <=> Acetoacetyl-[acp] + NADPH + H+ (R04533, EC 1.1.1.100). Catalysed by 3-oxoacyl-[acyl-carrier protein] reductase: SPSINT_0940, SPSINT_1010.
3. (3R)-3-Hydroxybutanoyl-[acyl-carrier protein] <=> But-2-enoyl-[acyl-carrier protein]. (3R)-3-Hydroxybutanoyl-[acyl-carrier protein] <=> But-2-enoyl-[acyl-carrier protein] + H2O (R04428, EC 4.2.1.59). Catalysed by 3-hydroxyacyl-[acyl-carrier-protein] dehydratase: SPSINT_1760.
4. But-2-enoyl-[acyl-carrier protein] <=> Butyryl-[acp]. Butyryl-[acp] + NAD+ <=> But-2-enoyl-[acyl-carrier protein] + NADH + H+ (R04429, EC 1.3.1.9). Catalysed by enoyl-[acyl-carrier protein] reductase I: SPSINT_0691. Alternatively: Butyryl-[acp] + NADP+ <=> But-2-enoyl-[acyl-carrier protein] + NADPH + H+ (R04430, EC 1.3.1.10). Catalysed by enoyl-[acyl-carrier protein] reductase I: SPSINT_0691.
5. Butyryl-[acp] + Malonyl-[acyl-carrier protein] <=> 3-Oxohexanoyl-[acp]. Butyryl-[acp] + Malonyl-[acyl-carrier protein] <=> 3-Oxohexanoyl-[acp] + CO2 + Acyl-carrier protein (R04952, EC 2.3.1.179). Catalysed by 3-oxoacyl-[acyl-carrier-protein] synthase II: SPSINT_0666.
6. 3-Oxohexanoyl-[acp] <=> (3R)-3-Hydroxyhexanoyl-[acyl-carrier protein]. (3R)-3-Hydroxyhexanoyl-[acyl-carrier protein] + NADP+ <=> 3-Oxohexanoyl-[acp] + NADPH + H+ (R04953, EC 1.1.1.100). Catalysed by 3-oxoacyl-[acyl-carrier protein] reductase: SPSINT_0940, SPSINT_1010.
7. (3R)-3-Hydroxyhexanoyl-[acyl-carrier protein] <=> trans-Hex-2-enoyl-[acp]. (3R)-3-Hydroxyhexanoyl-[acyl-carrier protein] <=> trans-Hex-2-enoyl-[acp] + H2O (R04954, EC 4.2.1.59). Catalysed by 3-hydroxyacyl-[acyl-carrier-protein] dehydratase: SPSINT_1760.
8. trans-Hex-2-enoyl-[acp] <=> Hexanoyl-[acp]. Hexanoyl-[acp] + NAD+ <=> trans-Hex-2-enoyl-[acp] + NADH + H+ (R04955, EC 1.3.1.9). Catalysed by enoyl-[acyl-carrier protein] reductase I: SPSINT_0691. Alternatively: Hexanoyl-[acp] + NADP+ <=> trans-Hex-2-enoyl-[acp] + NADPH + H+ (R04956, EC 1.3.1.10). Catalysed by enoyl-[acyl-carrier protein] reductase I: SPSINT_0691.
9. Hexanoyl-[acp] + Malonyl-[acyl-carrier protein] <=> 3-Oxooctanoyl-[acp]. Hexanoyl-[acp] + Malonyl-[acyl-carrier protein] <=> 3-Oxooctanoyl-[acp] + CO2 + Acyl-carrier protein (R04957, EC 2.3.1.179). Catalysed by 3-oxoacyl-[acyl-carrier-protein] synthase II: SPSINT_0666.
10. 3-Oxooctanoyl-[acp] <=> (3R)-3-Hydroxyoctanoyl-[acyl-carrier protein]. (3R)-3-Hydroxyoctanoyl-[acyl-carrier protein] + NADP+ <=> 3-Oxooctanoyl-[acp] + NADPH + H+ (R04536, EC 1.1.1.100). Catalysed by 3-oxoacyl-[acyl-carrier protein] reductase: SPSINT_0940, SPSINT_1010.
11. (3R)-3-Hydroxyoctanoyl-[acyl-carrier protein] <=> trans-Oct-2-enoyl-[acp]. (3R)-3-Hydroxyoctanoyl-[acyl-carrier protein] <=> trans-Oct-2-enoyl-[acp] + H2O (R04537, EC 4.2.1.59). Catalysed by 3-hydroxyacyl-[acyl-carrier-protein] dehydratase: SPSINT_1760.
12. trans-Oct-2-enoyl-[acp] <=> Octanoyl-[acp]. Octanoyl-[acp] + NAD+ <=> trans-Oct-2-enoyl-[acp] + NADH + H+ (R04958, EC 1.3.1.9). Catalysed by enoyl-[acyl-carrier protein] reductase I: SPSINT_0691. Alternatively: Octanoyl-[acp] + NADP+ <=> trans-Oct-2-enoyl-[acp] + NADPH + H+ (R04959, EC 1.3.1.10). Catalysed by enoyl-[acyl-carrier protein] reductase I: SPSINT_0691.
13. Octanoyl-[acp] + Malonyl-[acyl-carrier protein] <=> 3-Oxodecanoyl-[acp]. Octanoyl-[acp] + Malonyl-[acyl-carrier protein] <=> 3-Oxodecanoyl-[acp] + CO2 + Acyl-carrier protein (R04960, EC 2.3.1.179). Catalysed by 3-oxoacyl-[acyl-carrier-protein] synthase II: SPSINT_0666.
14. 3-Oxodecanoyl-[acp] <=> (3R)-3-Hydroxydecanoyl-[acyl-carrier protein]. (3R)-3-Hydroxydecanoyl-[acyl-carrier protein] + NADP+ <=> 3-Oxodecanoyl-[acp] + NADPH (R04534, EC 1.1.1.100). Catalysed by 3-oxoacyl-[acyl-carrier protein] reductase: SPSINT_0940, SPSINT_1010.
15. (3R)-3-Hydroxydecanoyl-[acyl-carrier protein] <=> trans-Dec-2-enoyl-[acp]. (3R)-3-Hydroxydecanoyl-[acyl-carrier protein] <=> trans-Dec-2-enoyl-[acp] + H2O (R04535, EC 4.2.1.59). Catalysed by 3-hydroxyacyl-[acyl-carrier-protein] dehydratase: SPSINT_1760.
16. trans-Dec-2-enoyl-[acp] <=> Decanoyl-[acp]. Decanoyl-[acp] + NAD+ <=> trans-Dec-2-enoyl-[acp] + NADH + H+ (R04961, EC 1.3.1.9). Catalysed by enoyl-[acyl-carrier protein] reductase I: SPSINT_0691. Alternatively: Decanoyl-[acp] + NADP+ <=> trans-Dec-2-enoyl-[acp] + NADPH + H+ (R04962, EC 1.3.1.10). Catalysed by enoyl-[acyl-carrier protein] reductase I: SPSINT_0691.
17. Decanoyl-[acp] + Malonyl-[acyl-carrier protein] <=> 3-Oxododecanoyl-[acp]. Decanoyl-[acp] + Malonyl-[acyl-carrier protein] <=> 3-Oxododecanoyl-[acp] + CO2 + Acyl-carrier protein (R04963, EC 2.3.1.179). Catalysed by 3-oxoacyl-[acyl-carrier-protein] synthase II: SPSINT_0666.
18. 3-Oxododecanoyl-[acp] <=> (3R)-3-Hydroxydodecanoyl-[acyl-carrier protein]. (3R)-3-Hydroxydodecanoyl-[acyl-carrier protein] + NADP+ <=> 3-Oxododecanoyl-[acp] + NADPH + H+ (R04964, EC 1.1.1.100). Catalysed by 3-oxoacyl-[acyl-carrier protein] reductase: SPSINT_0940, SPSINT_1010.
19. (3R)-3-Hydroxydodecanoyl-[acyl-carrier protein] <=> trans-Dodec-2-enoyl-[acp]. (3R)-3-Hydroxydodecanoyl-[acyl-carrier protein] <=> trans-Dodec-2-enoyl-[acp] + H2O (R04965, EC 4.2.1.59). Catalysed by 3-hydroxyacyl-[acyl-carrier-protein] dehydratase: SPSINT_1760.
20. trans-Dodec-2-enoyl-[acp] <=> Dodecanoyl-[acyl-carrier protein]. Dodecanoyl-[acyl-carrier protein] + NAD+ <=> trans-Dodec-2-enoyl-[acp] + NADH + H+ (R04724, EC 1.3.1.9). Catalysed by enoyl-[acyl-carrier protein] reductase I: SPSINT_0691. Alternatively: Dodecanoyl-[acyl-carrier protein] + NADP+ <=> trans-Dodec-2-enoyl-[acp] + NADPH + H+ (R04725, EC 1.3.1.10). Catalysed by enoyl-[acyl-carrier protein] reductase I: SPSINT_0691.
21. Dodecanoyl-[acyl-carrier protein] + Malonyl-[acyl-carrier protein] <=> 3-Oxotetradecanoyl-[acp]. Dodecanoyl-[acyl-carrier protein] + Malonyl-[acyl-carrier protein] <=> 3-Oxotetradecanoyl-[acp] + CO2 + Acyl-carrier protein (R04726, EC 2.3.1.179). Catalysed by 3-oxoacyl-[acyl-carrier-protein] synthase II: SPSINT_0666.
22. 3-Oxotetradecanoyl-[acp] <=> (3R)-3-Hydroxytetradecanoyl-[acyl-carrier protein]. (3R)-3-Hydroxytetradecanoyl-[acyl-carrier protein] + NADP+ <=> 3-Oxotetradecanoyl-[acp] + NADPH + H+ (R04566, EC 1.1.1.100). Catalysed by 3-oxoacyl-[acyl-carrier protein] reductase: SPSINT_0940, SPSINT_1010.
23. (3R)-3-Hydroxytetradecanoyl-[acyl-carrier protein] <=> trans-Tetradec-2-enoyl-[acp]. (3R)-3-Hydroxytetradecanoyl-[acyl-carrier protein] <=> trans-Tetradec-2-enoyl-[acp] + H2O (R04568, EC 4.2.1.59). Catalysed by 3-hydroxyacyl-[acyl-carrier-protein] dehydratase: SPSINT_1760.
24. trans-Tetradec-2-enoyl-[acp] <=> Tetradecanoyl-[acp]. Tetradecanoyl-[acp] + NAD+ <=> trans-Tetradec-2-enoyl-[acp] + NADH + H+ (R04966, EC 1.3.1.9). Catalysed by enoyl-[acyl-carrier protein] reductase I: SPSINT_0691. Alternatively: Tetradecanoyl-[acp] + NADP+ <=> trans-Tetradec-2-enoyl-[acp] + NADPH + H+ (R04967, EC 1.3.1.10). Catalysed by enoyl-[acyl-carrier protein] reductase I: SPSINT_0691.
25. Tetradecanoyl-[acp] + Malonyl-[acyl-carrier protein] <=> 3-Oxohexadecanoyl-[acp]. Tetradecanoyl-[acp] + Malonyl-[acyl-carrier protein] <=> 3-Oxohexadecanoyl-[acp] + CO2 + Acyl-carrier protein (R04968, EC 2.3.1.179). Catalysed by 3-oxoacyl-[acyl-carrier-protein] synthase II: SPSINT_0666.
26. 3-Oxohexadecanoyl-[acp] <=> (3R)-3-Hydroxypalmitoyl-[acyl-carrier protein]. (3R)-3-Hydroxypalmitoyl-[acyl-carrier protein] + NADP+ <=> 3-Oxohexadecanoyl-[acp] + NADPH + H+ (R04543, EC 1.1.1.100). Catalysed by 3-oxoacyl-[acyl-carrier protein] reductase: SPSINT_0940, SPSINT_1010.
27. (3R)-3-Hydroxypalmitoyl-[acyl-carrier protein] <=> trans-Hexadec-2-enoyl-[acp]. (3R)-3-Hydroxypalmitoyl-[acyl-carrier protein] <=> trans-Hexadec-2-enoyl-[acp] + H2O (R04544, EC 4.2.1.59). Catalysed by 3-hydroxyacyl-[acyl-carrier-protein] dehydratase: SPSINT_1760.
28. trans-Hexadec-2-enoyl-[acp] <=> Hexadecanoyl-[acp]. Hexadecanoyl-[acp] + NAD+ <=> trans-Hexadec-2-enoyl-[acp] + NADH + H+ (R04969, EC 1.3.1.9). Catalysed by enoyl-[acyl-carrier protein] reductase I: SPSINT_0691. Alternatively: Hexadecanoyl-[acp] + NADP+ <=> trans-Hexadec-2-enoyl-[acp] + NADPH + H+ (R04970, EC 1.3.1.10). Catalysed by enoyl-[acyl-carrier protein] reductase I: SPSINT_0691.

Citrate cycle (TCA cycle, Krebs cycle) (module M00009, complete in this genome)
1. Acetyl-CoA + Oxaloacetate <=> Citrate. Citrate + CoA <=> Acetyl-CoA + H2O + Oxaloacetate (R00351, EC 2.3.3.1, 2.3.3.5). Catalysed by citrate synthase: SPSINT_1453.
2. Citrate <=> Isocitrate. Citrate <=> cis-Aconitate + H2O (R01325, EC 4.2.1.3). Catalysed by aconitate hydratase: SPSINT_1079. Then: Isocitrate <=> cis-Aconitate + H2O (R01900, EC 4.2.1.3). Catalysed by aconitate hydratase: SPSINT_1079. Alternatively: Citrate <=> Isocitrate (R01324, EC 4.2.1.3). Catalysed by aconitate hydratase: SPSINT_1079.
3. Isocitrate <=> 2-Oxoglutarate. Isocitrate + NADP+ <=> Oxalosuccinate + NADPH + H+ (R01899, EC 1.1.1.42). Catalysed by isocitrate dehydrogenase: SPSINT_1452. Then: Oxalosuccinate <=> 2-Oxoglutarate + CO2 (R00268, EC 1.1.1.42). Catalysed by isocitrate dehydrogenase: SPSINT_1452. Alternatively: Isocitrate + NADP+ <=> 2-Oxoglutarate + CO2 + NADPH + H+ (R00267, EC 1.1.1.42). Catalysed by isocitrate dehydrogenase: SPSINT_1452.
4. 2-Oxoglutarate + Enzyme N6-(lipoyl)lysine => [Dihydrolipoyllysine-residue succinyltransferase] S-succinyldihydrolipoyllysine. 2-Oxoglutarate + Thiamin diphosphate <=> 3-Carboxy-1-hydroxypropyl-ThPP + CO2 (R00621, EC 1.2.4.2). Catalysed by 2-oxoglutarate dehydrogenase E1 component: SPSINT_1126. Then: 3-Carboxy-1-hydroxypropyl-ThPP + Enzyme N6-(lipoyl)lysine <=> [Dihydrolipoyllysine-residue succinyltransferase] S-succinyldihydrolipoyllysine + Thiamin diphosphate (R03316, EC 1.2.4.2). Catalysed by 2-oxoglutarate dehydrogenase E1 component: SPSINT_1126. Alternatively: 2-Oxoglutarate + Enzyme N6-(lipoyl)lysine <=> [Dihydrolipoyllysine-residue succinyltransferase] S-succinyldihydrolipoyllysine + CO2 (R01700, EC 1.2.4.2). Catalysed by 2-oxoglutarate dehydrogenase E1 component: SPSINT_1126.
5. [Dihydrolipoyllysine-residue succinyltransferase] S-succinyldihydrolipoyllysine => Succinyl-CoA + Enzyme N6-(dihydrolipoyl)lysine. Succinyl-CoA + Enzyme N6-(dihydrolipoyl)lysine <=> CoA + [Dihydrolipoyllysine-residue succinyltransferase] S-succinyldihydrolipoyllysine (R02570, EC 2.3.1.61). Catalysed by 2-oxoglutarate dehydrogenase E2 component (dihydrolipoamide succinyltransferase): SPSINT_1125.
6. Enzyme N6-(dihydrolipoyl)lysine <=> Enzyme N6-(lipoyl)lysine. Enzyme N6-(dihydrolipoyl)lysine + NAD+ <=> Enzyme N6-(lipoyl)lysine + NADH + H+ (R07618, EC 1.8.1.4). Catalysed by dihydrolipoyl dehydrogenase: SPSINT_0805, SPSINT_1212.
- Alternative to steps 4-5: 2-Oxoglutarate <=> Succinyl-CoA. 2 Reduced ferredoxin + Succinyl-CoA + CO2 + 2 H+ <=> 2 Oxidized ferredoxin + 2-Oxoglutarate + CoA (R01197, EC 1.2.7.11, 1.2.7.3). Catalysed by 2-oxoglutarate/2-oxoacid ferredoxin oxidoreductase subunit alpha: SPSINT_1022; 2-oxoglutarate/2-oxoacid ferredoxin oxidoreductase subunit beta: SPSINT_1023.
7. Succinyl-CoA <=> Succinate. ATP + Succinate + CoA <=> ADP + Orthophosphate + Succinyl-CoA (R00405, EC 6.2.1.5). Catalysed by succinyl-CoA synthetase alpha subunit: SPSINT_0974; succinyl-CoA synthetase beta subunit: SPSINT_0973.
8. Succinate <=> Fumarate. Quinone + Succinate <=> Hydroquinone + Fumarate (R02164, EC 1.3.5.1). Catalysed by succinate dehydrogenase flavoprotein subunit: SPSINT_0849; succinate dehydrogenase iron-sulfur subunit: SPSINT_0850; succinate dehydrogenase cytochrome b subunit: SPSINT_0848.
9. Fumarate <=> (S)-Malate. (S)-Malate <=> Fumarate + H2O (R01082, EC 4.2.1.2). Catalysed by fumarate hydratase, class II: SPSINT_1599.
10. (S)-Malate <=> Oxaloacetate. (S)-Malate + NAD+ <=> Oxaloacetate + NADH + H+ (R00342, EC 1.1.1.37). Catalysed by malate dehydrogenase: SPSINT_0402. Alternatively: (S)-Malate + Quinone <=> Oxaloacetate + Hydroquinone (R00361, EC 1.1.5.4). Catalysed by malate dehydrogenase (quinone): SPSINT_2035, SPSINT_2304.

Tetrahydrofolate biosynthesis, GTP => THF (module M00126, complete in this genome)
1. GTP <=> Formamidopyrimidine nucleoside triphosphate. GTP + H2O <=> Formamidopyrimidine nucleoside triphosphate (R00428, EC 3.5.4.16). Catalysed by GTP cyclohydrolase IB: SPSINT_0242.
2. Formamidopyrimidine nucleoside triphosphate <=> 2,5-Diaminopyrimidine nucleoside triphosphate. Formamidopyrimidine nucleoside triphosphate + H2O <=> 2,5-Diaminopyrimidine nucleoside triphosphate + Formate (R05046, EC 3.5.4.16). Catalysed by GTP cyclohydrolase IB: SPSINT_0242.
3. 2,5-Diaminopyrimidine nucleoside triphosphate <=> 2,5-Diamino-6-(5'-triphosphoryl-3',4'-trihydroxy-2'-oxopentyl)-amino-4-oxopyrimidine (R05048, EC 3.5.4.16). Catalysed by GTP cyclohydrolase IB: SPSINT_0242.
4. 2,5-Diamino-6-(5'-triphosphoryl-3',4'-trihydroxy-2'-oxopentyl)-amino-4-oxopyrimidine <=> 7,8-Dihydroneopterin 3'-triphosphate. 7,8-Dihydroneopterin 3'-triphosphate + H2O <=> 2,5-Diamino-6-(5'-triphosphoryl-3',4'-trihydroxy-2'-oxopentyl)-amino-4-oxopyrimidine (R04639, EC 3.5.4.16). Catalysed by GTP cyclohydrolase IB: SPSINT_0242.
5. 7,8-Dihydroneopterin 3'-triphosphate <=> Dihydroneopterin phosphate. Reaction R04638. No gene is listed for this step.
6. Dihydroneopterin phosphate <=> 7,8-Dihydroneopterin. Reaction R04621. No gene is listed for this step.
- Alternative to steps 5-6: 7,8-Dihydroneopterin 3'-triphosphate <=> 7,8-Dihydroneopterin. 7,8-Dihydroneopterin 3'-triphosphate + 3 H2O <=> 7,8-Dihydroneopterin + 3 Orthophosphate (R04620, EC 3.1.3.1). Catalysed by alkaline phosphatase: SPSINT_2236.
7. 7,8-Dihydroneopterin <=> 6-(Hydroxymethyl)-7,8-dihydropterin. 7,8-Dihydroneopterin <=> Glycolaldehyde + 6-(Hydroxymethyl)-7,8-dihydropterin (R03504, EC 4.1.2.25). Catalysed by 7,8-dihydroneopterin aldolase/epimerase/oxygenase: SPSINT_0178.
8. 6-(Hydroxymethyl)-7,8-dihydropterin <=> 6-Hydroxymethyl-7,8-dihydropterin diphosphate. ATP + 6-(Hydroxymethyl)-7,8-dihydropterin <=> AMP + 6-Hydroxymethyl-7,8-dihydropterin diphosphate (R03503, EC 2.7.6.3). Catalysed by 2-amino-4-hydroxy-6-hydroxymethyldihydropteridine diphosphokinase: SPSINT_0179.
9. From the product of step 7: 6-(Hydroxymethyl)-7,8-dihydropterin <=> Dihydropteroate. 6-(Hydroxymethyl)-7,8-dihydropterin + 4-Aminobenzoate <=> Dihydropteroate + H2O (R03066, EC 2.5.1.15). Catalysed by dihydropteroate synthase: SPSINT_0177.
10. From the product of step 8: 6-Hydroxymethyl-7,8-dihydropterin diphosphate <=> Dihydropteroate. 6-Hydroxymethyl-7,8-dihydropterin diphosphate + 4-Aminobenzoate <=> Diphosphate + Dihydropteroate (R03067, EC 2.5.1.15). Catalysed by dihydropteroate synthase: SPSINT_0177.
11. Dihydropteroate <=> Dihydrofolate. ATP + Dihydropteroate + L-Glutamate <=> ADP + Orthophosphate + Dihydrofolate (R02237, EC 6.3.2.12, 6.3.2.17). Catalysed by dihydrofolate synthase / folylpolyglutamate synthase: SPSINT_1419.
12. Dihydrofolate <=> Tetrahydrofolate. Tetrahydrofolate + NAD+ <=> Dihydrofolate + NADH + H+ (R00936, EC 1.5.1.3). Catalysed by dihydrofolate reductase: SPSINT_1138; dihydrofolate reductase (trimethoprim resistance protein): SPSINT_2038. Alternatively: Tetrahydrofolate + NADP+ <=> Dihydrofolate + NADPH + H+ (R00939, EC 1.5.1.3). Catalysed by dihydrofolate reductase: SPSINT_1138; dihydrofolate reductase (trimethoprim resistance protein): SPSINT_2038.

Pentose phosphate pathway (Pentose phosphate cycle) (module M00004, complete in this genome)
1. beta-D-Glucose 6-phosphate <=> D-Glucono-1,5-lactone 6-phosphate. beta-D-Glucose 6-phosphate + NADP+ <=> D-Glucono-1,5-lactone 6-phosphate + NADPH + H+ (R02736, EC 1.1.1.363, 1.1.1.49). Catalysed by glucose-6-phosphate 1-dehydrogenase: SPSINT_1200. Alternatively: beta-D-Glucose 6-phosphate + NAD+ <=> D-Glucono-1,5-lactone 6-phosphate + NADH + H+ (R10907, EC 1.1.1.363). Catalysed by glucose-6-phosphate 1-dehydrogenase: SPSINT_1200.
2. D-Glucono-1,5-lactone 6-phosphate <=> 6-Phospho-D-gluconate. D-Glucono-1,5-lactone 6-phosphate + H2O <=> 6-Phospho-D-gluconate (R02035, EC 3.1.1.31). Catalysed by 6-phosphogluconolactonase: SPSINT_1674.
3. 6-Phospho-D-gluconate <=> D-Ribulose 5-phosphate. 6-Phospho-D-gluconate + NADP+ <=> D-Ribulose 5-phosphate + CO2 + NADPH + H+ (R01528, EC 1.1.1.44). Catalysed by 6-phosphogluconate dehydrogenase: SPSINT_1205. Alternatively: 6-Phospho-D-gluconate + NAD+ <=> D-Ribulose 5-phosphate + CO2 + NADH + H+ (R10221, EC 1.1.1.343). Catalysed by 6-phosphogluconate dehydrogenase: SPSINT_1205.
4. D-Ribulose 5-phosphate <=> D-Xylulose 5-phosphate (R01529, EC 5.1.3.1). Catalysed by ribulose-phosphate 3-epimerase: SPSINT_0929.
5. From the product of step 3: D-Ribulose 5-phosphate <=> D-Ribose 5-phosphate. D-Ribose 5-phosphate <=> D-Ribulose 5-phosphate (R01056, EC 5.3.1.6). Catalysed by ribose 5-phosphate isomerase A: SPSINT_1999.
6. D-Ribose 5-phosphate + D-Xylulose 5-phosphate <=> Sedoheptulose 7-phosphate + D-Glyceraldehyde 3-phosphate. Sedoheptulose 7-phosphate + D-Glyceraldehyde 3-phosphate <=> D-Ribose 5-phosphate + D-Xylulose 5-phosphate (R01641, EC 2.2.1.1). Catalysed by transketolase: SPSINT_1072.
7. Sedoheptulose 7-phosphate + D-Glyceraldehyde 3-phosphate <=> D-Erythrose 4-phosphate + D-Fructose 6-phosphate (R08575, EC 2.2.1.2). Catalysed by transaldolase: SPSINT_1544.
8. D-Erythrose 4-phosphate + D-Xylulose 5-phosphate <=> D-Fructose 6-phosphate + D-Glyceraldehyde 3-phosphate. D-Fructose 6-phosphate + D-Glyceraldehyde 3-phosphate <=> D-Erythrose 4-phosphate + D-Xylulose 5-phosphate (R01067, EC 2.2.1.1). Catalysed by transketolase: SPSINT_1072.
9. D-Fructose 6-phosphate <=> alpha-D-Glucose 6-phosphate. alpha-D-Glucose 6-phosphate <=> D-Fructose 6-phosphate (R13199, EC 5.3.1.9). Catalysed by glucose-6-phosphate isomerase: SPSINT_0649.
10. alpha-D-Glucose 6-phosphate <=> beta-D-Glucose 6-phosphate (R02739, EC 5.3.1.9). Catalysed by glucose-6-phosphate isomerase: SPSINT_0649.

Valine/isoleucine biosynthesis, pyruvate => valine / 2-oxobutanoate => isoleucine (module M00019, complete in this genome)
1. Pyruvate <=> (S)-2-Acetolactate. (S)-2-Acetolactate + CO2 <=> 2 Pyruvate (R00226, EC 2.2.1.6). Catalysed by acetolactate synthase I/II/III large subunit: SPSINT_1719; acetolactate synthase I/III small subunit: SPSINT_1720.
2. (S)-2-Acetolactate <=> 3-Hydroxy-3-methyl-2-oxobutanoic acid (R05071, EC 1.1.1.86). Catalysed by ketol-acid reductoisomerase: SPSINT_1721.
3. 3-Hydroxy-3-methyl-2-oxobutanoic acid => (R)-2,3-Dihydroxy-3-methylbutanoate. (R)-2,3-Dihydroxy-3-methylbutanoate + NADP+ <=> 3-Hydroxy-3-methyl-2-oxobutanoic acid + NADPH + H+ (R04440, EC 1.1.1.86). Catalysed by ketol-acid reductoisomerase: SPSINT_1721.
- Alternative to steps 2-3: (S)-2-Acetolactate => (R)-2,3-Dihydroxy-3-methylbutanoate. (R)-2,3-Dihydroxy-3-methylbutanoate + NADP+ <=> (S)-2-Acetolactate + NADPH + H+ (R04439, EC 1.1.1.86). Catalysed by ketol-acid reductoisomerase: SPSINT_1721.
4. (R)-2,3-Dihydroxy-3-methylbutanoate <=> 3-Methyl-2-oxobutanoic acid. (R)-2,3-Dihydroxy-3-methylbutanoate <=> 3-Methyl-2-oxobutanoic acid + H2O (R04441, EC 4.2.1.9). Catalysed by dihydroxy-acid dehydratase: SPSINT_1718.
5. 3-Methyl-2-oxobutanoic acid <=> L-Valine. L-Valine + 2-Oxoglutarate <=> 3-Methyl-2-oxobutanoic acid + L-Glutamate (R01214, EC 2.6.1.42). Catalysed by branched-chain amino acid aminotransferase: SPSINT_0231.
6. New starting compound: 2-Oxobutanoate <=> (S)-2-Aceto-2-hydroxybutanoate. Pyruvate + 2-Oxobutanoate <=> (S)-2-Aceto-2-hydroxybutanoate + CO2 (R08648, EC 2.2.1.6). Catalysed by acetolactate synthase I/II/III large subunit: SPSINT_1719; acetolactate synthase I/III small subunit: SPSINT_1720.
7. (S)-2-Aceto-2-hydroxybutanoate <=> (R)-3-Hydroxy-3-methyl-2-oxopentanoate (R05069, EC 1.1.1.86). Catalysed by ketol-acid reductoisomerase: SPSINT_1721.
8. (R)-3-Hydroxy-3-methyl-2-oxopentanoate => (R)-2,3-Dihydroxy-3-methylpentanoate. (R)-2,3-Dihydroxy-3-methylpentanoate + NADP+ <=> (R)-3-Hydroxy-3-methyl-2-oxopentanoate + NADPH + H+ (R05068, EC 1.1.1.86). Catalysed by ketol-acid reductoisomerase: SPSINT_1721.
9. (R)-2,3-Dihydroxy-3-methylpentanoate <=> (S)-3-Methyl-2-oxopentanoic acid. (R)-2,3-Dihydroxy-3-methylpentanoate <=> (S)-3-Methyl-2-oxopentanoic acid + H2O (R05070, EC 4.2.1.9). Catalysed by dihydroxy-acid dehydratase: SPSINT_1718.
10. (S)-3-Methyl-2-oxopentanoic acid <=> L-Isoleucine. L-Isoleucine + 2-Oxoglutarate <=> (S)-3-Methyl-2-oxopentanoic acid + L-Glutamate (R02199, EC 2.6.1.42). Catalysed by branched-chain amino acid aminotransferase: SPSINT_0231.

De novo purine biosynthesis, PRPP + glutamine => IMP (module M00048, complete in this genome)
1. 5-Phospho-alpha-D-ribose 1-diphosphate + L-Glutamine <=> 5-Phosphoribosylamine. 5-Phosphoribosylamine + Diphosphate + L-Glutamate <=> L-Glutamine + 5-Phospho-alpha-D-ribose 1-diphosphate + H2O (R01072, EC 2.4.2.14). Catalysed by amidophosphoribosyltransferase: SPSINT_0777.
2. 5-Phosphoribosylamine <=> 5'-Phosphoribosylglycinamide. ATP + 5-Phosphoribosylamine + Glycine <=> ADP + Orthophosphate + 5'-Phosphoribosylglycinamide (R04144, EC 6.3.4.13). Catalysed by phosphoribosylamine---glycine ligase: SPSINT_0781.
3. 5'-Phosphoribosylglycinamide <=> 5'-Phosphoribosyl-N-formylglycinamide. 10-Formyltetrahydrofolate + 5'-Phosphoribosylglycinamide <=> Tetrahydrofolate + 5'-Phosphoribosyl-N-formylglycinamide (R04325, EC 2.1.2.2). Catalysed by phosphoribosylglycinamide formyltransferase 1: SPSINT_0779.
4. 5'-Phosphoribosyl-N-formylglycinamide <=> 2-(Formamido)-N1-(5'-phosphoribosyl)acetamidine. ATP + 5'-Phosphoribosyl-N-formylglycinamide + L-Glutamine + H2O <=> ADP + Orthophosphate + 2-(Formamido)-N1-(5'-phosphoribosyl)acetamidine + L-Glutamate (R04463, EC 6.3.5.3). Catalysed by phosphoribosylformylglycinamidine synthase subunit PurS: SPSINT_0774; phosphoribosylformylglycinamidine synthase subunit PurQ / glutaminase: SPSINT_0775; phosphoribosylformylglycinamidine synthase subunit PurL: SPSINT_0776.
5. 2-(Formamido)-N1-(5'-phosphoribosyl)acetamidine <=> Aminoimidazole ribotide. ATP + 2-(Formamido)-N1-(5'-phosphoribosyl)acetamidine <=> ADP + Orthophosphate + Aminoimidazole ribotide (R04208, EC 6.3.3.1). Catalysed by phosphoribosylformylglycinamidine cyclo-ligase: SPSINT_0778.
6. Aminoimidazole ribotide <=> 5-Carboxyamino-1-(5-phospho-D-ribosyl)imidazole. ATP + Aminoimidazole ribotide + HCO3- <=> ADP + Orthophosphate + 5-Carboxyamino-1-(5-phospho-D-ribosyl)imidazole (R07404, EC 6.3.4.18). Catalysed by 5-(carboxyamino)imidazole ribonucleotide synthase: SPSINT_0772.
7. 5-Carboxyamino-1-(5-phospho-D-ribosyl)imidazole <=> 1-(5-Phospho-D-ribosyl)-5-amino-4-imidazolecarboxylate (R07405, EC 5.4.99.18). Catalysed by 5-(carboxyamino)imidazole ribonucleotide mutase: SPSINT_0771.
8. 1-(5-Phospho-D-ribosyl)-5-amino-4-imidazolecarboxylate <=> 1-(5'-Phosphoribosyl)-5-amino-4-(N-succinocarboxamide)-imidazole. ATP + 1-(5-Phospho-D-ribosyl)-5-amino-4-imidazolecarboxylate + L-Aspartate <=> ADP + Orthophosphate + 1-(5'-Phosphoribosyl)-5-amino-4-(N-succinocarboxamide)-imidazole (R04591, EC 6.3.2.6). Catalysed by phosphoribosylaminoimidazole-succinocarboxamide synthase: SPSINT_0773.
9. 1-(5'-Phosphoribosyl)-5-amino-4-(N-succinocarboxamide)-imidazole <=> 1-(5'-Phosphoribosyl)-5-amino-4-imidazolecarboxamide. 1-(5'-Phosphoribosyl)-5-amino-4-(N-succinocarboxamide)-imidazole <=> Fumarate + 1-(5'-Phosphoribosyl)-5-amino-4-imidazolecarboxamide (R04559, EC 4.3.2.2). Catalysed by adenylosuccinate lyase: SPSINT_1662.
10. 1-(5'-Phosphoribosyl)-5-amino-4-imidazolecarboxamide <=> 1-(5'-Phosphoribosyl)-5-formamido-4-imidazolecarboxamide. 10-Formyltetrahydrofolate + 1-(5'-Phosphoribosyl)-5-amino-4-imidazolecarboxamide <=> Tetrahydrofolate + 1-(5'-Phosphoribosyl)-5-formamido-4-imidazolecarboxamide (R04560, EC 2.1.2.3). Catalysed by phosphoribosylaminoimidazolecarboxamide formyltransferase / IMP cyclohydrolase: SPSINT_0780.
11. 1-(5'-Phosphoribosyl)-5-formamido-4-imidazolecarboxamide <=> IMP. IMP + H2O <=> 1-(5'-Phosphoribosyl)-5-formamido-4-imidazolecarboxamide (R01127, EC 3.5.4.10). Catalysed by phosphoribosylaminoimidazolecarboxamide formyltransferase / IMP cyclohydrolase: SPSINT_0780.

Glycolysis (Embden-Meyerhof pathway), glucose => pyruvate (module M00001, complete in this genome)
1. alpha-D-Glucose <=> alpha-D-Glucose 6-phosphate. ATP + alpha-D-Glucose <=> ADP + alpha-D-Glucose 6-phosphate (R01786, EC 2.7.1.2). Catalysed by glucokinase: SPSINT_1305.
2. alpha-D-Glucose 6-phosphate <=> D-Fructose 6-phosphate. Reaction R13199 (SPSINT_0649), as in step 9 of module M00004.
3. D-Fructose 6-phosphate <=> D-Fructose 1,6-bisphosphate. ATP + D-Fructose 6-phosphate <=> ADP + D-Fructose 1,6-bisphosphate (R00756, EC 2.7.1.11). Catalysed by 6-phosphofructokinase 1: SPSINT_1455.
4. D-Fructose 1,6-bisphosphate <=> Glycerone phosphate + D-Glyceraldehyde 3-phosphate (R01068, EC 4.1.2.13). Catalysed by fructose-bisphosphate aldolase, class I: SPSINT_2258; fructose-bisphosphate aldolase, class II: SPSINT_1789.
5. Glycerone phosphate <=> D-Glyceraldehyde 3-phosphate. D-Glyceraldehyde 3-phosphate <=> Glycerone phosphate (R01015, EC 5.3.1.1). Catalysed by triosephosphate isomerase (TIM): SPSINT_0489.
6. D-Glyceraldehyde 3-phosphate <=> 3-Phospho-D-glyceroyl phosphate. D-Glyceraldehyde 3-phosphate + Orthophosphate + NAD+ <=> 3-Phospho-D-glyceroyl phosphate + NADH + H+ (R01061, EC 1.2.1.12, 1.2.1.59). Catalysed by glyceraldehyde 3-phosphate dehydrogenase (phosphorylating): SPSINT_0487; glyceraldehyde-3-phosphate dehydrogenase (NAD(P)+) (phosphorylating): SPSINT_1446. Alternatively: D-Glyceraldehyde 3-phosphate + Orthophosphate + NADP+ <=> 3-Phospho-D-glyceroyl phosphate + NADPH + H+ (R01063, EC 1.2.1.59). Catalysed by glyceraldehyde-3-phosphate dehydrogenase (NAD(P)+) (phosphorylating): SPSINT_1446.
7. 3-Phospho-D-glyceroyl phosphate <=> 3-Phospho-D-glycerate. ATP + 3-Phospho-D-glycerate <=> ADP + 3-Phospho-D-glyceroyl phosphate (R01512, EC 2.7.2.3). Catalysed by phosphoglycerate kinase: SPSINT_0488.
8. 3-Phospho-D-glycerate <=> 2-Phospho-D-glycerate. 2-Phospho-D-glycerate <=> 3-Phospho-D-glycerate (R01518, EC 5.4.2.11, 5.4.2.12). Catalysed by 2,3-bisphosphoglycerate-dependent phosphoglycerate mutase: SPSINT_0258, SPSINT_1565; 2,3-bisphosphoglycerate-independent phosphoglycerate mutase: SPSINT_0490.
9. 2-Phospho-D-glycerate <=> Phosphoenolpyruvate. 2-Phospho-D-glycerate <=> Phosphoenolpyruvate + H2O (R00658, EC 4.2.1.11). Catalysed by enolase 1/2/3: SPSINT_0491.
10. Phosphoenolpyruvate <=> Pyruvate. ATP + Pyruvate <=> ADP + Phosphoenolpyruvate (R00200, EC 2.7.1.40). Catalysed by pyruvate kinase: SPSINT_1454.

Methionine biosynthesis, aspartate => homoserine => methionine (module M00017, complete in this genome)
1. L-Aspartate <=> 4-Phospho-L-aspartate. ATP + L-Aspartate <=> ADP + 4-Phospho-L-aspartate (R00480, EC 2.7.2.4). Catalysed by aspartate kinase: SPSINT_1058.
2. 4-Phospho-L-aspartate <=> L-Aspartate 4-semialdehyde. L-Aspartate 4-semialdehyde + Orthophosphate + NADP+ <=> 4-Phospho-L-aspartate + NADPH + H+ (R02291, EC 1.2.1.11). Catalysed by aspartate-semialdehyde dehydrogenase: SPSINT_1104.
3. L-Aspartate 4-semialdehyde <=> L-Homoserine. L-Homoserine + NAD+ <=> L-Aspartate 4-semialdehyde + NADH + H+ (R01773, EC 1.1.1.3). Catalysed by homoserine dehydrogenase: SPSINT_1059. Alternatively: L-Homoserine + NADP+ <=> L-Aspartate 4-semialdehyde + NADPH + H+ (R01775, EC 1.1.1.3). Catalysed by homoserine dehydrogenase: SPSINT_1059.
4. L-Homoserine <=> O-Succinyl-L-homoserine. Succinyl-CoA + L-Homoserine <=> CoA + O-Succinyl-L-homoserine (R01777, EC 2.3.1.46). Catalysed by homoserine O-acetyltransferase/O-succinyltransferase: SPSINT_2440.
5. O-Succinyl-L-homoserine <=> L-Cystathionine. O-Succinyl-L-homoserine + L-Cysteine <=> L-Cystathionine + Succinate (R03260, EC 2.5.1.48). Catalysed by cystathionine gamma-synthase: SPSINT_0023.
6. From the product of step 3: L-Homoserine <=> O-Phospho-L-homoserine. ATP + L-Homoserine <=> ADP + O-Phospho-L-homoserine (R01771, EC 2.7.1.39). Catalysed by homoserine kinase: SPSINT_1061.
7. O-Phospho-L-homoserine <=> L-Cystathionine. Reaction R13363. No gene is listed for this step.
8. L-Cystathionine <=> L-Homocysteine. L-Cystathionine + H2O <=> L-Homocysteine + Ammonia + Pyruvate (R01286, EC 4.4.1.13). Catalysed by cysteine-S-conjugate beta-lyase: SPSINT_0022.
9. L-Homocysteine <=> L-Methionine. 5-Methyltetrahydrofolate + L-Homocysteine <=> Tetrahydrofolate + L-Methionine (R00946, EC 2.1.1.13). Catalysed by methionine synthase / methylenetetrahydrofolate reductase (NADH): SPSINT_0021. Alternatively: 5-Methyltetrahydropteroyltri-L-glutamate + L-Homocysteine <=> Tetrahydropteroyltri-L-glutamate + L-Methionine (R04405, EC 2.1.1.14). Catalysed by 5-methyltetrahydropteroyltriglutamate--homocysteine methyltransferase: SPSINT_0020.

Riboflavin biosynthesis, plants and bacteria, GTP => riboflavin/FMN/FAD (module M00125, complete in this genome)
1. GTP <=> 2,5-Diamino-6-(5-phospho-D-ribosylamino)pyrimidin-4(3H)-one. GTP + 4 H2O <=> Formate + 2,5-Diamino-6-(5-phospho-D-ribosylamino)pyrimidin-4(3H)-one + 2 Orthophosphate (R00425, EC 3.5.4.25). Catalysed by 3,4-dihydroxy 2-butanone 4-phosphate synthase / GTP cyclohydrolase II: SPSINT_1535.
2. 2,5-Diamino-6-(5-phospho-D-ribosylamino)pyrimidin-4(3H)-one <=> 5-Amino-6-(5'-phosphoribosylamino)uracil. 2,5-Diamino-6-(5-phospho-D-ribosylamino)pyrimidin-4(3H)-one + H2O <=> 5-Amino-6-(5'-phosphoribosylamino)uracil + Ammonia (R03459, EC 3.5.4.26). Catalysed by diaminohydroxyphosphoribosylaminopyrimidine deaminase / 5-amino-6-(5-phosphoribosylamino)uracil reductase: SPSINT_1537.
3. 5-Amino-6-(5'-phosphoribosylamino)uracil <=> 5-Amino-6-(5'-phospho-D-ribitylamino)uracil. 5-Amino-6-(5'-phospho-D-ribitylamino)uracil + NADP+ <=> 5-Amino-6-(5'-phosphoribosylamino)uracil + NADPH + H+ (R03458, EC 1.1.1.193). Catalysed by diaminohydroxyphosphoribosylaminopyrimidine deaminase / 5-amino-6-(5-phosphoribosylamino)uracil reductase: SPSINT_1537.
4. 5-Amino-6-(5'-phospho-D-ribitylamino)uracil <=> 5-Amino-6-(1-D-ribitylamino)uracil. 5-Amino-6-(5'-phospho-D-ribitylamino)uracil + H2O <=> 5-Amino-6-(1-D-ribitylamino)uracil + Orthophosphate (R07280, EC 3.1.3.104). Catalysed by 5-amino-6-(5-phospho-D-ribitylamino)uracil phosphatase: SPSINT_0658.
5. New starting compound: D-Ribulose 5-phosphate <=> L-3,4-Dihydroxybutan-2-one 4-phosphate. D-Ribulose 5-phosphate <=> L-3,4-Dihydroxybutan-2-one 4-phosphate + Formate (R07281, EC 4.1.99.12). Catalysed by 3,4-dihydroxy 2-butanone 4-phosphate synthase / GTP cyclohydrolase II: SPSINT_1535.
6. 5-Amino-6-(1-D-ribitylamino)uracil + L-3,4-Dihydroxybutan-2-one 4-phosphate <=> 6,7-Dimethyl-8-(D-ribityl)lumazine. 5-Amino-6-(1-D-ribitylamino)uracil + L-3,4-Dihydroxybutan-2-one 4-phosphate <=> 6,7-Dimethyl-8-(D-ribityl)lumazine + 2 H2O + Orthophosphate (R04457, EC 2.5.1.78). Catalysed by 6,7-dimethyl-8-ribityllumazine synthase: SPSINT_1534.
